Pathway: beta-Lactam resistance - Lachnospiraceae bacterium oral taxon 500
KEGG pathway lbw01501
Organism: Lachnospiraceae bacterium oral taxon 500 (Prokaryotes > Bacteria > Clostridia > unclassified Lachnospiraceae)
The steps and any description are KEGG's general ones. This genome's genes are matched to them by orthology.
Class: Human Diseases > Drug resistance: antimicrobial

## Interactions and regulation (reference wiring, genes placed by orthology)
* Key: -> activation, -| inhibition, => induced expression, =| repressed expression, --- binding, -+- dissociation, ..> indirect effect, -/- lost interaction, ... state change.
* beta-Lactam antibiotics -| C3V36_06360 [mrcA]; C3V36_08830 [mrdA]
* beta-Lactam antibiotics -> C3V36_05740 [oppA] group (C3V36_05740 [oppA], C3V36_06880 [oppA], C3V36_04520 [oppA], C3V36_10710 [oppA], C3V36_05745 [oppB], C3V36_06900 [oppB], C3V36_04540 [oppB], C3V36_05750 [oppC], C3V36_06895 [oppC], C3V36_04535 [oppC], C3V36_05755 [oppD], C3V36_06890 [oppD], C3V36_04530 [oppD], C3V36_05760 [oppF], C3V36_06885 [oppF], C3V36_04525 [oppF]) (indirect effect)
* beta-Lactam antibiotics -> C3V36_05660 [blaR1]/C3V36_01555 [blaR1]
* C3V36_05660 [blaR1]/C3V36_01555 [blaR1] -| C3V36_00295 [blaI]/C3V36_05665 [blaI]/C3V36_01560 [blaI]
* C3V36_05740 [oppA] group -> C3V36_02870 [nagZ]/C3V36_08425 [nagZ] (indirect effect)
* C3V36_02870 [nagZ]/C3V36_08425 [nagZ] -| C3V36_00295 [blaI]/C3V36_05665 [blaI]/C3V36_01560 [blaI] (indirect effect)

## Genes
* C3V36_02870: beta-hexosaminidase [K01207; EC 3.2.1.52]
* C3V36_08425: beta-hexosaminidase [K01207; EC 3.2.1.52]
* C3V36_05740: peptide ABC transporter substrate-binding protein [K15580]
* C3V36_06880: peptide ABC transporter substrate-binding protein [K15580]
* C3V36_04520: hypothetical protein [K15580]
* C3V36_10710: hypothetical protein [K15580]
* C3V36_05745: peptide ABC transporter permease [K15581]
* C3V36_06900: peptide ABC transporter permease [K15581]
* C3V36_04540: peptide ABC transporter permease [K15581]
* C3V36_05750: ABC transporter permease [K15582]
* C3V36_06895: ABC transporter permease [K15582]
* C3V36_04535: diguanylate cyclase [K15582]
* C3V36_05755: peptide ABC transporter ATP-binding protein [K15583]
* C3V36_06890: peptide ABC transporter ATP-binding protein [K15583]
* C3V36_04530: peptide ABC transporter ATP-binding protein [K15583]
* C3V36_05760: peptide ABC transporter ATP-binding protein [K10823]
* C3V36_06885: peptide ABC transporter ATP-binding protein [K10823]
* C3V36_04525: oligopeptide ABC transporter ATP-binding protein OppF [K10823]
* C3V36_05660: peptidase M56 [K02172]
* C3V36_01555: hypothetical protein [K02172]
* C3V36_00295: CopY/TcrY family copper transport repressor [K02171]
* C3V36_05665: transcriptional regulator [K02171]
* C3V36_01560: BlaI family transcriptional regulator [K02171]
* C3V36_06360: glycosyl transferase [K05366; EC 2.4.99.28, 3.4.16.4]
* C3V36_08830: hypothetical protein [K05515; EC 3.4.16.4]
